Path2Models BMID000000141203: Lysine degradation
Organism: Haemophilus somnus (strain 2336)
8 reactions and 4 genes.
The model assigns no subsystems; reactions are grouped by the KEGG pathway of their KEGG reaction, so a group may be only a fragment of its pathway. Arrows are two-way because the pipeline did not curate directions.

- CoA + acetoacetyl-CoA(4-) <-> 2 acetyl-CoA(4-) in the intracellular. Acetyl-CoA:acetyl-CoA C-acetyltransferase (EC 2.3.1.16, 2.3.1.9), encoded by HSM_RS04155 [HSM_0810].
- 2 H(+) + 2-oxoadipate(2-) + Enzyme N6-(lipoyl)lysine <-> CO(2) + [Dihydrolipoyllysine-residue succinyltransferase] S-glutaryldihydrolipoyllysine in the intracellular. 2-Oxoadipate:lipoamde 2-oxidoreductase(decarboxylating and acceptor-succinylating) (EC 1.2.4.2), encoded by sucA [HSM_1434].
- dihydrolipoylprotein + glutaryl-CoA(5-) <-> CoA + [Dihydrolipoyllysine-residue succinyltransferase] S-glutaryldihydrolipoyllysine in the intracellular. Glutaryl-CoA:dihydrolipoamide S-succinyltransferase (EC 2.3.1.61), encoded by odhB [HSM_1433].
- H2O + crotonoyl-CoA(4-) <-> (S)-3-hydroxybutanoyl-CoA(4-) in the intracellular. (S)-3-Hydroxybutanoyl-CoA hydro-lyase (EC 4.2.1.-, 4.2.1.116, 4.2.1.17, 4.2.1.55), no gene assigned.
- L-lysinium(1+) <-> (3S)-3,6-diammoniohexanoate in the intracellular. L-Lysine 2,3-aminomutase (EC 5.4.3.2), encoded by MetaCyc_GHWT_340_MONOMER.
- (3S)-3,6-diammoniohexanoate <-> (3S,5S)-3,5-diammoniohexanoate in the intracellular. (3S)-3,6-Diaminohexanoate 5,6-aminomutase (EC 5.4.3.3), no gene assigned.
- H(+) + NADH(2-) + NH4(+) + (5S)-5-amino-3-oxohexanoic acid zwitterion <-> (3S,5S)-3,5-diammoniohexanoate + H2O + NAD(+) in the intracellular. L-erythro-3,5-diaminohexanoate:NAD+ oxidoreductase (deaminating) (EC 1.4.1.11, 1.4.1.-), no gene assigned.
- NH4(+) + crotonoyl-CoA(4-) <-> L-3-aminobutanoyl-CoA(3-) in the intracellular. L-3-Aminobutyryl-CoA ammonia-lyase (EC 4.3.1.14), no gene assigned.